Cardiolipin Biosynthesis CL(i-13:0/a-25:0/i-13:0/i-15:0)[rac] (SMP0427561)

Organism: Mus musculus
Category: Metabolite Pathway / Metabolic

Description
Cardiolipin (CL) is an important component of the inner mitochondrial membrane where it constitutes about 20% of the total lipid composition. It is essential for the optimal function of numerous enzymes that are involved in mitochondrial energy metabolism (Wikipedia). Cardiolipin biosynthesis occurs mainly in the mitochondria, but there also exists an alternative synthesis route for CDP-diacylglycerol that takes place in the endoplasmic reticulum. This second route may supplement this pathway. All membrane-localized enzymes are coloured dark green in the image. First, dihydroxyacetone phosphate (or glycerone phosphate) from glycolysis is used by the cytosolic enzyme glycerol-3-phosphate dehydrogenase [NAD(+)] to synthesize sn-glycerol 3-phosphate. Second, the mitochondrial outer membrane enzyme glycerol-3-phosphate acyltransferase esterifies an acyl-group to the sn-1 position of sn-glycerol 3-phosphate to form 1-acyl-sn-glycerol 3-phosphate (lysophosphatidic acid or LPA). Third, the enzyme 1-acyl-sn-glycerol-3-phosphate acyltransferase converts LPA into phosphatidic acid (PA or 1,2-diacyl-sn-glycerol 3-phosphate) by esterifying an acyl-group to the sn-2 position of the glycerol backbone. PA is then transferred to the inner mitochondrial membrane to continue cardiolipin synthesis. Fourth, magnesium-dependent phosphatidate cytidylyltransferase catalyzes the conversion of PA into CDP-diacylglycerol. Fifth, CDP-diacylglycerol--glycerol-3-phosphate 3-phosphatidyltransferase synthesizes phosphatidylglycerophosphate (PGP). Sixth, phosphatidylglycerophosphatase and protein-tyrosine phosphatase dephosphorylates PGP to form phosphatidylglycerol (PG). Last, cardiolipin synthase catalyzes the synthesis of cardiolipin by transferring a phosphatidyl group from a second CDP-diacylglycerol to PG. It requires a divalent metal cation cofactor.

References
PMID 3027100, PMID 3755721, PMID 3015943, PMID 1721057, PMID 16682971, PMID 16141072